Pathway: Chloroalkane and chloroalkene degradation - Nostoc sp. PCC 7524
KEGG pathway nop00625
Organism: Nostoc sp. PCC 7524 (Prokaryotes > Bacteria > Cyanobacteriota > Nostoc)
Genes are placed on KEGG's reference pathway by orthology. The organism may not use every step.
Class: Metabolism > Xenobiotics biodegradation and metabolism

## Reactions
Chloroacetaldehyde => Chloroacetic acid. Chloroacetaldehyde + NAD+ + H2O <=> Chloroacetic acid + NADH + H+ (R05286, EC 1.2.1.3). Catalysed by aldehyde dehydrogenase (NAD+): Nos7524_1322, Nos7524_1599.
trans-3-Chloro-2-propene-1-ol => trans-3-Chloroallyl aldehyde. trans-3-Chloro-2-propene-1-ol + NAD+ <=> trans-3-Chloroallyl aldehyde + NADH + H+ (R05233, EC 1.1.1.1). Catalysed by S-(hydroxymethyl)glutathione dehydrogenase / alcohol dehydrogenase: Nos7524_5303; acetaldehyde dehydrogenase / alcohol dehydrogenase: Nos7524_3130; alcohol dehydrogenase, propanol-preferring: Nos7524_0363.
trans-3-Chloroallyl aldehyde => trans-3-Chloroacrylic acid. trans-3-Chloroallyl aldehyde + H2O <=> trans-3-Chloroacrylic acid + 2 H+ (R05237, EC 1.2.1.3). Catalysed by aldehyde dehydrogenase (NAD+): Nos7524_1322, Nos7524_1599.
cis-3-Chloro-2-propene-1-ol => cis-3-Chloroallyl aldehyde. cis-3-Chloro-2-propene-1-ol + NAD+ <=> cis-3-Chloroallyl aldehyde + NADH + H+ (R05234, EC 1.1.1.1). Catalysed by S-(hydroxymethyl)glutathione dehydrogenase / alcohol dehydrogenase: Nos7524_5303; acetaldehyde dehydrogenase / alcohol dehydrogenase: Nos7524_3130; alcohol dehydrogenase, propanol-preferring: Nos7524_0363.
cis-3-Chloroallyl aldehyde => cis-3-Chloroacrylic acid. cis-3-Chloroallyl aldehyde + H2O <=> cis-3-Chloroacrylic acid + 2 H+ (R05238, EC 1.2.1.3). Catalysed by aldehyde dehydrogenase (NAD+): Nos7524_1322, Nos7524_1599.
Acetylene => Ethylene. Acetylene + Reduced ferredoxin + 2 H+ + ATP + H2O <=> Ethylene + Oxidized ferredoxin + ADP + Orthophosphate (R05496, EC 1.18.6.1). Catalysed by nitrogenase molybdenum-iron protein alpha chain: Nos7524_1229; nitrogenase iron protein NifH: Nos7524_5546.
